# Nicotinate and nicotinamide metabolism - Sinorhizobium meliloti 1021
KEGG pathway sme00760
Organism: Sinorhizobium meliloti 1021 (Prokaryotes > Bacteria > Alphaproteobacteria > Sinorhizobium)
Derived from the reference map by orthology, which does not show that the pathway is active here.
Class: Metabolism > Metabolism of cofactors and vitamins

NAD biosynthesis, aspartate => quinolinate => NAD (module M00115, complete in this genome)
1. L-Aspartate => Iminoaspartate. L-Aspartate + Oxygen <=> Iminoaspartate + Hydrogen peroxide (R00481, EC 1.4.3.16). Catalysed by L-aspartate oxidase: nadB (SMc02599).
2. Iminoaspartate => Quinolinate. Quinolinate + 2 H2O + Orthophosphate <=> Iminoaspartate + Glycerone phosphate (R04292, EC 2.5.1.72). Catalysed by quinolinate synthase: nadA (SMc02601).
3. Quinolinate => Nicotinate D-ribonucleotide. Nicotinate D-ribonucleotide + Diphosphate + CO2 <=> Quinolinate + 5-Phospho-alpha-D-ribose 1-diphosphate (R03348, EC 2.4.2.19). Catalysed by nicotinate-nucleotide pyrophosphorylase (carboxylating): nadC (SMc02598).
4. Nicotinate D-ribonucleotide <=> Deamino-NAD+. ATP + Nicotinate D-ribonucleotide <=> Diphosphate + Deamino-NAD+ (R03005, EC 2.7.7.18). Catalysed by nicotinate-nucleotide adenylyltransferase: nadD (SMc03778).
5. Deamino-NAD+ => NAD+. ATP + Deamino-NAD+ + Ammonia <=> AMP + Diphosphate + NAD+ (R00189, EC 6.3.1.5). Catalysed by NAD+ synthase: nadE1 (SM_b20649), nadE2 (SMc00161).

Further reactions
- Nicotinate => 6-Hydroxynicotinate. Nicotinate + H2O + 2 Ferricytochrome <=> 6-Hydroxynicotinate + 2 Ferrocytochrome + 2 H+ (R09473, EC 1.17.2.1). Catalysed by nicotinate dehydrogenase subunit A: SM_b20403; nicotinate dehydrogenase subunit B: SM_b20404.
- Maleic acid <=> Fumarate (R01087, EC 5.2.1.1). Catalysed by maleate isomerase: EutA (SM_b20431).
- Succinate semialdehyde => Succinate. Succinate semialdehyde + NAD+ + H2O <=> Succinate + NADH + H+ (R00713, EC 1.2.1.16). Catalysed by succinate-semialdehyde dehydrogenase / glutarate-semialdehyde dehydrogenase: SM_b20378, gabD2 (SM_b21185), gabD3 (SMa0260), gabD4 (SMa0805), gabD5 (SMa1848), gabD1 (SMc02780).
- Succinate semialdehyde => Succinate. Succinate semialdehyde + NADP+ + H2O <=> Succinate + NADPH + H+ (R00714, EC 1.2.1.16, 1.2.1.79). Catalysed by succinate-semialdehyde dehydrogenase / glutarate-semialdehyde dehydrogenase: SM_b20378, gabD2, gabD3, gabD4, gabD5, gabD1.
- Nicotinate D-ribonucleotide <=> Nicotinate. Nicotinate D-ribonucleotide + Diphosphate + ADP + Orthophosphate <=> Nicotinate + 5-Phospho-alpha-D-ribose 1-diphosphate + ATP + H2O + H+ (R01724, EC 6.3.4.21). Catalysed by nicotinate phosphoribosyltransferase: pncB (SMc02276).
- Nicotinate D-ribonucleotide => Nicotinate D-ribonucleoside. Nicotinate D-ribonucleotide + H2O <=> Nicotinate D-ribonucleoside + Orthophosphate (R03346, EC 3.1.3.5). Catalysed by 5'/3'-nucleotidase: surE (SMc02063); 5'-nucleotidase / UDP-sugar diphosphatase: SMc04018.
- Nicotinate D-ribonucleoside <=> Nicotinate. Nicotinate D-ribonucleoside + Orthophosphate <=> Nicotinate + alpha-D-Ribose 1-phosphate + H+ (R02295, EC 2.4.2.1). Catalysed by purine-nucleoside phosphorylase: deoD (SMc04123).
- Deamino-NAD+ => Nicotinate D-ribonucleotide. Deamino-NAD+ + H2O <=> AMP + Nicotinate D-ribonucleotide (R03004, EC 3.6.1.22, 3.6.1.9). Catalysed by NAD+ diphosphatase: SMc02903; nucleoside triphosphate diphosphatase: SMc01051.
- Nicotinamide => Nicotinate. Nicotinamide + H2O <=> Nicotinate + Ammonia (R01268, EC 3.5.1.19). Catalysed by nicotinamidase/pyrazinamidase: pncA (SMc02275).
- NAD+ => Nicotinamide D-ribonucleotide. NAD+ + H2O <=> AMP + Nicotinamide D-ribonucleotide (R00103, EC 3.6.1.22, 3.6.1.9). Catalysed by NAD+ diphosphatase: SMc02903; nucleoside triphosphate diphosphatase: SMc01051.
- Nicotinamide D-ribonucleotide <=> NAD+. ATP + Nicotinamide D-ribonucleotide <=> Diphosphate + NAD+ (R00137, EC 2.7.7.18). Catalysed by nicotinate-nucleotide adenylyltransferase: nadD.
- NAD+ => NADP+. ATP + NAD+ <=> ADP + NADP+ (R00104, EC 2.7.1.23). Catalysed by NAD+ kinase: ppnK (SMc01331).
- NAD+ <=> NADP+. NADPH + NAD+ <=> NADP+ + NADH (R00112, EC 1.6.1.1). Catalysed by NAD(P) transhydrogenase: sthA (SMc00300).
- NAD+ <=> NADP+. NADPH + NAD+ + H+ <=> NADP+ + NADH + H+ (R13176, EC 7.1.1.1). Catalysed by proton-translocating NAD(P)+ transhydrogenase subunit alpha: pntAb (SMc03939), pntAa (SMc03950); proton-translocating NAD(P)+ transhydrogenase subunit beta: pntB (SMc03938).
- Nicotinamide D-ribonucleotide => Nicotinate D-ribonucleotide. Nicotinamide D-ribonucleotide + H2O <=> Nicotinate D-ribonucleotide + Ammonia (R02322, EC 3.5.1.42). Catalysed by nicotinamide-nucleotide amidase: SMc01039.
- Nicotinamide D-ribonucleotide => Nicotinamide-beta-riboside. Nicotinamide D-ribonucleotide + H2O <=> Nicotinamide-beta-riboside + Orthophosphate (R02323, EC 3.1.3.5). Catalysed by 5'/3'-nucleotidase: surE; 5'-nucleotidase / UDP-sugar diphosphatase: SMc04018.
- Nicotinamide-beta-riboside <=> Nicotinamide. Nicotinamide-beta-riboside + Orthophosphate <=> Nicotinamide + alpha-D-Ribose 1-phosphate (R02294, EC 2.4.2.1). Catalysed by purine-nucleoside phosphorylase: deoD.

Modules complete in this genome
- NAD biosynthesis, aspartate => quinolinate => NAD (M00115)
